One subsystem of Published model iMM904, a genome-scale metabolic model of Saccharomyces cerevisiae S288C: 10 reactions and 9 genes.
The model file names no subsystems; reactions are grouped by the subsystem or pathway that their identifiers have in BiGG, VMH, KEGG or MetaCyc, so a group may be only a fragment of its pathway.

reaction | equation | compartment | EC | gene rule | PMID
acetyl CoA C acetyltransferase mitochondrial | 2 Acetyl CoA → Acetoacetyl CoA + CoA | mitochondria | 2.3.1.9 | ERG10 [YPL028W] | -
aldehyde dehydrogenase indole 3 acetaldehyde NAD mitochondrial | H2O + Indole 3 acetaldehyde + NAD+ → 2 H + Indole 3 acetate + Nicotinamide adenine dinucleotide reduced | mitochondria | 1.2.1.3 | ALD4 [YOR374W] | -
L Tryptophanoxygen 2 3 oxidoreductase decyclizing | O2 + L Tryptophan → L Formylkynurenine | cytosol | 1.13.11.11, 1.13.11.52 | BNA2 [YJR078W] | -
N Formyl L kynurenine amidohydrolase | L Formylkynurenine + H2O → L Kynurenine + Formate + H | cytosol | 3.5.1.9 | BNA3 [YJL060W] | -
kynureninase | L Kynurenine + H2O → L Alanine + Anthranilate + H | cytosol | 3.7.1.3 | BNA5 [YLR231C] | -
kynurenine 3 monooxygenase | L Kynurenine + H + Nicotinamide adenine dinucleotide phosphate reduced + O2 → H2O + 3 Hydroxy L kynurenine + NADP+ | cytosol | 1.14.13.9 | BNA4 [YBL098W] | -
3 Hydroxy L kynurenine hydrolase | H2O + 3 Hydroxy L kynurenine → 3 Hydroxyanthranilate + L Alanine | cytosol | 3.7.1.3 | BNA5 [YLR231C] | -
3 hydroxyanthranilate 3 4 dioxygenase | 3 Hydroxyanthranilate + O2 → 2 Amino 3 carboxymuconate semialdehyde + H | cytosol | 1.13.11.6 | BNA1 [YJR025C] | -
Quinolinate Synthase Eukaryotic | 2 Amino 3 carboxymuconate semialdehyde → H2O + H + Quinolinate | cytosol | - | - | -
tryptophan transaminase | 2 Oxoglutarate + L Tryptophan ⇌ L Glutamate + Indolepyruvate | cytosol | 2.6.1.27 | ARO8 [YGL202W] or ARO9 [YHR137W] | -

Subsystem: Tryptophan metabolism